Cardiolipin Biosynthesis CL(a-13:0/i-15:0/22:0/a-25:0) (SMP0396109)

Organism: Homo sapiens
Category: Metabolite Pathway / Metabolic

Description:
Cardiolipin (CL) is an important component of the inner mitochondrial membrane where it constitutes about 20% of the total lipid composition. It is essential for the optimal function of numerous enzymes that are involved in mitochondrial energy metabolism (Wikipedia). Cardiolipin biosynthesis occurs mainly in the mitochondria, but there also exists an alternative synthesis route for CDP-diacylglycerol that takes place in the endoplasmic reticulum. This second route may supplement this pathway. All membrane-localized enzymes are coloured dark green in the image. First, dihydroxyacetone phosphate (or glycerone phosphate) from glycolysis is used by the cytosolic enzyme glycerol-3-phosphate dehydrogenase [NAD(+)] to synthesize sn-glycerol 3-phosphate. Second, the mitochondrial outer membrane enzyme glycerol-3-phosphate acyltransferase esterifies an acyl-group to the sn-1 position of sn-glycerol 3-phosphate to form 1-acyl-sn-glycerol 3-phosphate (lysophosphatidic acid or LPA). Third, the enzyme 1-acyl-sn-glycerol-3-phosphate acyltransferase converts LPA into phosphatidic acid (PA or 1,2-diacyl-sn-glycerol 3-phosphate) by esterifying an acyl-group to the sn-2 position of the glycerol backbone. PA is then transferred to the inner mitochondrial membrane to continue cardiolipin synthesis. Fourth, magnesium-dependent phosphatidate cytidylyltransferase catalyzes the conversion of PA into CDP-diacylglycerol. Fifth, CDP-diacylglycerol--glycerol-3-phosphate 3-phosphatidyltransferase synthesizes phosphatidylglycerophosphate (PGP). Sixth, phosphatidylglycerophosphatase and protein-tyrosine phosphatase dephosphorylates PGP to form phosphatidylglycerol (PG). Last, cardiolipin synthase catalyzes the synthesis of cardiolipin by transferring a phosphatidyl group from a second CDP-diacylglycerol to PG. It requires a divalent metal cation cofactor.

Reactions among these elements:
1. Dihydroxyacetone phosphate + NADH => Glycerol 3-phosphate + NAD; catalyst: Glycerol-3-phosphate dehydrogenase [NAD(+)], cytoplasmic (GPD1)
2. Anteisotridecanoyl-CoA + Glycerol 3-phosphate => Coenzyme A + LysoPA(a-13:0/0:0); catalyst: Glycerol-3-phosphate acyltransferase (GPAM)
3. LysoPA(a-13:0/0:0) + Isopentadecanoyl-CoA => PA(a-13:0/i-15:0) + Coenzyme A; catalyst: 1-Acyl-sn-glycerol-3-phosphate acyltransferase epsilon (AGPAT5)
4. Cytidine triphosphate + PA(a-13:0/i-15:0) => Pyrophosphate + CDP-DG(a-13:0/i-15:0); catalyst: Phosphatidate cytidylyltransferase 2 (CDS2)
5. CDP-DG(a-13:0/i-15:0) + Glycerol 3-phosphate => PGP(a-13:0/i-15:0) + Cytidine monophosphate; catalyst: CDP-diacylglycerol--glycerol-3-phosphate 3-phosphatidyltransferase, mitochondrial (PGS1)

Proteins:
Glycerol-3-phosphate dehydrogenase [NAD(+)], cytoplasmic (GPD1, P21695); 1-Acyl-sn-glycerol-3-phosphate acyltransferase epsilon (AGPAT5, Q9NUQ2); Phosphatidate cytidylyltransferase 2 (CDS2, O95674); CDP-diacylglycerol--glycerol-3-phosphate 3-phosphatidyltransferase, mitochondrial (PGS1, Q32NB8); Phosphatidylglycerophosphatase and protein-tyrosine phosphatase 1 (PTPMT1, Q8WUK0); Cardiolipin synthase (CRLS1, Q9UJA2); Glycerol-3-phosphate acyltransferase

Genes in the diagram:
GPAM

Metabolites:
Anteisotridecanoyl-CoA; CDP-DG(a-13:0/i-15:0); Coenzyme A; Cytidine monophosphate; Cytidine triphosphate; Dihydroxyacetone phosphate; Glycerol 3-phosphate; Hydrogen Ion; Isopentadecanoyl-CoA; LysoPA(a-13:0/0:0); NAD; NADH; PA(a-13:0/i-15:0); PG(16:0/16:0); PGP(a-13:0/i-15:0); Phosphate; Pyrophosphate; Water

References:
PMID 16678169, PMID 21173190, PMID 22409430, PMID 18238778, PMID 16460752, PMID 24549054, PMID 7772607, PMID 14702039, PMID 17974005